699186.6 (emmamglass/PATHGENN): Aminobenzoate degradation
Organism: Enterococcus faecalis R712
5 reactions and 9 genes.
The model file names no subsystems; reactions are grouped by the subsystem or pathway that their identifiers have in BiGG, VMH, KEGG or MetaCyc, so a group may be only a fragment of its pathway.
Identifiers like efd:EFD32_2022 are KEGG genes, often of other species, which seem to stand in for this genome's matching genes.

1. Benzoyl phosphate phosphohydrolase, EC 3.6.1.7
   Benzoyl phosphate + H2O → Phosphate + H+ + Benzoate  (cytosol)
   Genes: efd:EFD32_2022

2. Acylamide aminohydrolase, EC 3.5.1.4
   Benzamide + H2O → NH3 + Benzoate  (cytosol)
   Genes: efl:EF62_1122 or lagg:B0E33_10030 or efs:EFS1_2418 or spm:spyM18_2055

3. vanillin:NAD oxidoreductase, EC 1.2.1.67
   Vanillin + H2O + NAD ⇌ Vanillate + NADH + 2 H+  (cytosol)
   Genes: pstg:E8M01_18255 or phr:C6569_00880

4. 4-Nitrophenylphosphatase, EC 3.1.3.1, 3.1.3.2, 3.1.3.41
   4-Nitrophenyl phosphate + H2O ⇌ PNP + Phosphate  (cytosol)
   Genes: efl:EF62_1633

5. rxn07541, EC 1.7.1.-
   o-Nitrobenzoate + 2 NADPH + 2 H+ ⇌ o-Hydroxylaminobenzoate + H2O + 2 NADP  (cytosol)
   Genes: ag:BAF56676

Genes: efd:EFD32_2022, efl:EF62_1122, lagg:B0E33_10030, efs:EFS1_2418, spm:spyM18_2055, pstg:E8M01_18255, phr:C6569_00880, efl:EF62_1633, ag:BAF56676